One subsystem of bin9_IDBA_re-assembly_contigs.fa_assembly.RAST.mdl (vicru93/Community-scale-metabolic-modelling-in-AD), a genome-scale metabolic model of an organism or community that the file does not name: 5 reactions and 5 genes.
The model file names no subsystems; reactions are grouped by the subsystem or pathway that their identifiers have in BiGG, VMH, KEGG or MetaCyc, so a group may be only a fragment of its pathway.

reaction | equation | compartment | EC | gene rule | PMID
Shikimate:NADP+ 3-oxidoreductase | NADP + Shikimate <=> NADPH + H+ + 3-Dehydroshikimate | cytosol | 1.1.1.282, 1.1.1.25 | bin9_IDBA_re-assembly_contigs.fa_assembly.RAST.CDS.16 and bin9_IDBA_re-assembly_contigs.fa_assembly.RAST.CDS.16_mRNA | -
L-arogenate:2-oxoglutarate aminotransferase | Oxaloacetate + Pretyrosine <=> L-Aspartate + Prephenate | cytosol | 2.6.1.57, 2.6.1.78 | bin9_IDBA_re-assembly_contigs.fa_assembly.RAST.CDS.1504 | -
prephenate hydro-lyase (decarboxylating; phenylpyruvate-forming) | H+ + Prephenate => H2O + CO2 + Phenylpyruvate | cytosol | 4.2.1.51, 4.2.1.91 | - | -
Phosphoenolpyruvate:D-erythrose-4-phosphate C-(1-carboxyvinyl)transferase (phosphate hydrolysing, 2-carboxy-2-oxoethyl-forming) | H2O + Phosphoenolpyruvate + D-Erythrose4-phosphate => Phosphate + DAHP | cytosol | 2.5.1.54, 4.1.2.15 | bin9_IDBA_re-assembly_contigs.fa_assembly.RAST.CDS.1514 and bin9_IDBA_re-assembly_contigs.fa_assembly.RAST.CDS.1514_mRNA | -
Chorismate pyruvatemutase | Chorismate => Prephenate | cytosol | 5.4.99.5 | - | -

Subsystem: Phenylalanine, tyrosine and tryptophan biosynthesis